SRR9206137.asm1 (Gibbons-Lab/2021_microbiome_course_data): Carbohydrate Metabolism
Organism: an organism or community that the file does not name
7 reactions and 4 genes.
The model file names no subsystems; reactions are grouped by the subsystem or pathway that their identifiers have in BiGG, VMH, KEGG or MetaCyc, so a group may be only a fragment of its pathway.

- Acetate + ATP → Acetyl adenylate + Diphosphate in the cytosol. Acetate CoA ligase AMP-forming, encoded by k141_91_47.
- Acetyl adenylate + CoA ⇌ Acetyl-CoA + AMP in the cytosol. Acetyl adenylate CoA ligase AMP-forming, encoded by k141_91_47.
- D-Glucose ⇌ Beta-D-Glucose in the cytosol. Alpha-D-Glucose 1-epimerase, no gene assigned.
- ATP + Beta-D-Glucose → ADP + Beta D glucose 6 phosphate + H+ in the cytosol. ATP D-glucose 6-phosphotransferase, encoded by k141_23_36.
- Alpha D-glucose ⇌ D-Glucose in the cytosol. Aldose 1-epimerase (EC 5.1.3.3), encoded by k141_18_32.
- ATP + D-Glucose → ADP + D-Glucose 6-phosphate + H+ in the cytosol. Hexokinase (D-glucose:ATP), encoded by k141_23_36.
- ATP + D-Ribose → ADP + Alpha-D-Ribose 5-phosphate + H+ in the cytosol. Ribokinase reversible, encoded by k141_25_64.

Genes: k141_91_47, k141_23_36, k141_18_32, k141_25_64